426430.24 (emmamglass/PATHGENN): Fatty Acid Degradation
Organism: Staphylococcus aureus subsp. aureus str. Newman
7 reactions and 13 genes.
The model file names no subsystems; reactions are grouped by the subsystem or pathway that their identifiers have in BiGG, VMH, KEGG or MetaCyc, so a group may be only a fragment of its pathway.
Gene identifiers with a prefix, such as sax:USA300HOU_0375, appear to be sequence matches in KEGG and can belong to other species.

reaction | equation | compartment | EC | gene rule | PMID
Acetyl-Coa C-Acyltransferase, Putative / 3-Ketoacyl-Coa Thiolase, Putative | 2 Acetyl-CoA ⇌ Acetoacetyl-CoA + CoA | cytosol | 2.3.1.9 | sax:USA300HOU_0375 or sau:SA0534 | -
Long-Chain-3-Hydroxyacyl-Coa Dehydrogenase | (S)-3-Hydroxybutyryl-CoA + NAD ⇌ NADH + H+ + Acetoacetyl-CoA | cytosol | 1.1.1.211, 1.1.1.35 | sac:SACOL0212 | -
primary_alcohol:NAD+ oxidoreductase | 1-Alcohol + NAD ⇌ NADH + H+ + RCHO | cytosol | 1.1.1.1, 1.1.1.71 | sah:SaurJH1_0643 or sac:SACOL0135 or reh:H16_B1699 or ene:ENT_01630 | -
Aldehyde:NAD+ oxidoreductase | RCHO + H2O + NAD ⇌ Fatty acid + NADH + 2 H+ | cytosol | 1.2.1.3, 1.2.1.5 | sam:MW1861 or sac:SACOL0154 or sau:SA1924 | -
Glutaryl-CoA:(acceptor) 2,3-oxidoreductase (decarboxylating) | FAD + H+ + Glutaryl-CoA ⇌ Crotonyl-CoA + CO2 + FADH2 | cytosol | 1.3.99.7 | sas:SAS0209 | -
Probable Enoyl-Coa Hydratase/Isomerase | H2O + Crotonyl-CoA ⇌ (S)-3-Hydroxybutyryl-CoA | cytosol | 4.2.1.-, 4.2.1.17, 4.2.1.55 | dex:HWD60_13890 | -
Butanoyl-CoA:oxygen 2-oxidoreductase | FAD + Butyryl-CoA ⇌ Crotonyl-CoA + FADH2 | cytosol | 1.3.3.6, 1.3.8.1, 1.3.99.- | csh:Closa_3930 | -